Pathway: Metabolic pathways - Candidatus Bipolaricaulis anaerobius (part 1 of 3)
KEGG pathway bana01100
Organism: Candidatus Bipolaricaulis anaerobius (Prokaryotes > Bacteria > Bacteria incertae sedis > Bipolaricaulis)
The steps and any description are KEGG's general ones. This genome's genes are matched to them by orthology.
Class: Pathway map

## Riboflavin biosynthesis, plants and bacteria, GTP => riboflavin/FMN/FAD (module M00125, complete in this genome)
(1) GTP <=> 2,5-Diamino-6-(5-phospho-D-ribosylamino)pyrimidin-4(3H)-one. GTP + 4 H2O <=> Formate + 2,5-Diamino-6-(5-phospho-D-ribosylamino)pyrimidin-4(3H)-one + 2 Orthophosphate (R00425, EC 3.5.4.25). Catalysed by 3,4-dihydroxy 2-butanone 4-phosphate synthase / GTP cyclohydrolase II: ribBA (BARAN1_0214).
(2) 2,5-Diamino-6-(5-phospho-D-ribosylamino)pyrimidin-4(3H)-one <=> 5-Amino-6-(5'-phosphoribosylamino)uracil. 2,5-Diamino-6-(5-phospho-D-ribosylamino)pyrimidin-4(3H)-one + H2O <=> 5-Amino-6-(5'-phosphoribosylamino)uracil + Ammonia (R03459, EC 3.5.4.26). Catalysed by diaminohydroxyphosphoribosylaminopyrimidine deaminase / 5-amino-6-(5-phosphoribosylamino)uracil reductase: ribD (BARAN1_0290).
(3) 5-Amino-6-(5'-phosphoribosylamino)uracil <=> 5-Amino-6-(5'-phospho-D-ribitylamino)uracil. 5-Amino-6-(5'-phospho-D-ribitylamino)uracil + NADP+ <=> 5-Amino-6-(5'-phosphoribosylamino)uracil + NADPH + H+ (R03458, EC 1.1.1.193). Catalysed by diaminohydroxyphosphoribosylaminopyrimidine deaminase / 5-amino-6-(5-phosphoribosylamino)uracil reductase: ribD.
(4) 5-Amino-6-(5'-phospho-D-ribitylamino)uracil <=> 5-Amino-6-(1-D-ribitylamino)uracil. 5-Amino-6-(5'-phospho-D-ribitylamino)uracil + H2O <=> 5-Amino-6-(1-D-ribitylamino)uracil + Orthophosphate (R07280, EC 3.1.3.104). Catalysed by FMN hydrolase / 5-amino-6-(5-phospho-D-ribitylamino)uracil phosphatase: BARAN1_0543.
(5) New starting compound: D-Ribulose 5-phosphate <=> L-3,4-Dihydroxybutan-2-one 4-phosphate. D-Ribulose 5-phosphate <=> L-3,4-Dihydroxybutan-2-one 4-phosphate + Formate (R07281, EC 4.1.99.12). Catalysed by 3,4-dihydroxy 2-butanone 4-phosphate synthase / GTP cyclohydrolase II: ribBA.
(6) 5-Amino-6-(1-D-ribitylamino)uracil + L-3,4-Dihydroxybutan-2-one 4-phosphate <=> 6,7-Dimethyl-8-(D-ribityl)lumazine. 5-Amino-6-(1-D-ribitylamino)uracil + L-3,4-Dihydroxybutan-2-one 4-phosphate <=> 6,7-Dimethyl-8-(D-ribityl)lumazine + 2 H2O + Orthophosphate (R04457, EC 2.5.1.78). Catalysed by 6,7-dimethyl-8-ribityllumazine synthase: ribE (BARAN1_0213).
(7) 6,7-Dimethyl-8-(D-ribityl)lumazine <=> Riboflavin. 2 6,7-Dimethyl-8-(D-ribityl)lumazine <=> Riboflavin + 5-Amino-6-(1-D-ribitylamino)uracil (R00066, EC 2.5.1.9). Catalysed by riboflavin synthase: ribE (BARAN1_0215).
(8) Riboflavin <=> FMN. ATP + Riboflavin <=> ADP + FMN (R00549, EC 2.7.1.26). Catalysed by riboflavin kinase / FMN adenylyltransferase: BARAN1_1235.
(9) FMN <=> FAD. ATP + FMN <=> Diphosphate + FAD (R00161, EC 2.7.7.2). Catalysed by riboflavin kinase / FMN adenylyltransferase: BARAN1_1235.

## UDP-MurNAc biosynthesis, Fru-6P => UDP-MurNAc (module M00995, complete in this genome)
(1) D-Fructose 6-phosphate <=> D-Glucosamine 6-phosphate. L-Glutamine + D-Fructose 6-phosphate <=> L-Glutamate + D-Glucosamine 6-phosphate (R00768, EC 2.6.1.16). Catalysed by glutamine---fructose-6-phosphate transaminase (isomerizing): BARAN1_0210.
(2) D-Glucosamine 6-phosphate <=> alpha-D-Glucosamine 1-phosphate. alpha-D-Glucosamine 1-phosphate <=> D-Glucosamine 6-phosphate (R02060, EC 5.4.2.10). Catalysed by phosphoglucosamine mutase: glmM (BARAN1_0614).
(3) alpha-D-Glucosamine 1-phosphate <=> N-Acetyl-alpha-D-glucosamine 1-phosphate. Acetyl-CoA + alpha-D-Glucosamine 1-phosphate <=> CoA + N-Acetyl-alpha-D-glucosamine 1-phosphate (R05332, EC 2.3.1.157). Catalysed by bifunctional UDP-N-acetylglucosamine pyrophosphorylase / glucosamine-1-phosphate N-acetyltransferase: glmU (BARAN1_0243).
(4) N-Acetyl-alpha-D-glucosamine 1-phosphate <=> UDP-N-acetyl-alpha-D-glucosamine. UTP + N-Acetyl-alpha-D-glucosamine 1-phosphate <=> Diphosphate + UDP-N-acetyl-alpha-D-glucosamine (R00416, EC 2.7.7.23). Catalysed by bifunctional UDP-N-acetylglucosamine pyrophosphorylase / glucosamine-1-phosphate N-acetyltransferase: glmU.
(5) UDP-N-acetyl-alpha-D-glucosamine <=> UDP-N-acetyl-3-(1-carboxyvinyl)-D-glucosamine. Phosphoenolpyruvate + UDP-N-acetyl-alpha-D-glucosamine <=> UDP-N-acetyl-3-(1-carboxyvinyl)-D-glucosamine + Orthophosphate (R00660, EC 2.5.1.7). Catalysed by UDP-N-acetylglucosamine 1-carboxyvinyltransferase: murA (BARAN1_0745).
(6) UDP-N-acetyl-3-(1-carboxyvinyl)-D-glucosamine <=> UDP-N-acetylmuramate. UDP-N-acetylmuramate + NAD+ <=> UDP-N-acetyl-3-(1-carboxyvinyl)-D-glucosamine + NADH + H+ (R03191, EC 1.3.1.98). Catalysed by UDP-N-acetylmuramate dehydrogenase: murB (BARAN1_0270). Alternatively: UDP-N-acetylmuramate + NADP+ <=> UDP-N-acetyl-3-(1-carboxyvinyl)-D-glucosamine + NADPH + H+ (R03192, EC 1.3.1.98). Catalysed by UDP-N-acetylmuramate dehydrogenase: murB.

## Pyrimidine ribonucleotide biosynthesis, UMP => UDP/UTP,CDP/CTP (module M00052, complete in this genome)
(1) UMP <=> UDP. ATP + UMP <=> ADP + UDP (R00158, EC 2.7.4.22). Catalysed by uridylate kinase: pyrH (BARAN1_0558).
(2) UDP <=> UTP. ATP + UDP <=> ADP + UTP (R00156, EC 2.7.4.6). Catalysed by nucleoside-diphosphate kinase: ndk (BARAN1_1016).
(3) UTP <=> CTP. ATP + UTP + Ammonia <=> ADP + Orthophosphate + CTP (R00571, EC 6.3.4.2). Catalysed by CTP synthase: pyrG (BARAN1_0058). Alternatively: ATP + UTP + L-Glutamine + H2O <=> ADP + Orthophosphate + CTP + L-Glutamate (R00573, EC 6.3.4.2). Catalysed by CTP synthase: pyrG.
(4) CTP <=> CDP. ATP + CDP <=> ADP + CTP (R00570, EC 2.7.4.6). Catalysed by nucleoside-diphosphate kinase: ndk.

## Pentose phosphate pathway, non-oxidative phase, fructose-6P => ribose-5P (module M00007, complete in this genome)
(1) D-Fructose 6-phosphate + D-Glyceraldehyde 3-phosphate <=> D-Erythrose 4-phosphate + D-Xylulose 5-phosphate (R01067, EC 2.2.1.1). Catalysed by transketolase: tktB (BARAN1_0420).
(2) D-Erythrose 4-phosphate + D-Fructose 6-phosphate <=> Sedoheptulose 7-phosphate + D-Glyceraldehyde 3-phosphate. Sedoheptulose 7-phosphate + D-Glyceraldehyde 3-phosphate <=> D-Erythrose 4-phosphate + D-Fructose 6-phosphate (R08575, EC 2.2.1.2). Catalysed by transaldolase: tal (BARAN1_0362).
(3) Sedoheptulose 7-phosphate + D-Glyceraldehyde 3-phosphate <=> D-Ribose 5-phosphate + D-Xylulose 5-phosphate (R01641, EC 2.2.1.1). Catalysed by transketolase: tktB.
(4) D-Xylulose 5-phosphate <=> D-Ribulose 5-phosphate. D-Ribulose 5-phosphate <=> D-Xylulose 5-phosphate (R01529, EC 5.1.3.1). Catalysed by ribulose-phosphate 3-epimerase: rpe (BARAN1_0291).
(5) D-Ribulose 5-phosphate <=> D-Ribose 5-phosphate. D-Ribose 5-phosphate <=> D-Ribulose 5-phosphate (R01056, EC 5.3.1.6). Catalysed by ribose 5-phosphate isomerase A: rpiA (BARAN1_0095).

## Adenine ribonucleotide biosynthesis, IMP => ADP,ATP (module M00049, complete in this genome)
(1) IMP <=> N6-(1,2-Dicarboxyethyl)-AMP. GTP + IMP + L-Aspartate <=> GDP + Orthophosphate + N6-(1,2-Dicarboxyethyl)-AMP (R01135, EC 6.3.4.4). Catalysed by adenylosuccinate synthase: purA (BARAN1_0417).
(2) N6-(1,2-Dicarboxyethyl)-AMP <=> AMP. N6-(1,2-Dicarboxyethyl)-AMP <=> Fumarate + AMP (R01083, EC 4.3.2.2). Catalysed by adenylosuccinate lyase: purB (BARAN1_0419).
(3) AMP <=> ADP. ATP + AMP <=> 2 ADP (R00127, EC 2.7.4.3). Catalysed by adenylate kinase: adk (BARAN1_0672).
(4) ADP <=> ATP. ATP + NDP <=> ADP + Nucleoside triphosphate (R00331, EC 2.7.4.6). Catalysed by nucleoside-diphosphate kinase: ndk.

## Polyamine biosynthesis, arginine => agmatine => putrescine => spermidine (module M00133, complete in this genome)
(1) L-Arginine <=> Agmatine. L-Arginine <=> Agmatine + CO2 (R00566, EC 4.1.1.19). Catalysed by arginine decarboxylase: BARAN1_0481.
(2) Agmatine <=> Putrescine. Agmatine + H2O <=> Putrescine + Urea (R01157, EC 3.5.3.11). Catalysed by agmatinase: speB (BARAN1_0485).
(3) New starting compound: S-Adenosyl-L-methionine <=> S-Adenosylmethioninamine. S-Adenosyl-L-methionine + H+ <=> S-Adenosylmethioninamine + CO2 (R00178, EC 4.1.1.50). Catalysed by S-adenosylmethionine decarboxylase: speH (BARAN1_0483).
(4) S-Adenosylmethioninamine + Putrescine <=> Spermidine. S-Adenosylmethioninamine + Putrescine <=> 5'-Methylthioadenosine + Spermidine (R01920, EC 2.5.1.16). Catalysed by spermidine synthase: speE (BARAN1_0484).

## C1-unit interconversion, prokaryotes (module M00140, complete in this genome)
(1) Tetrahydrofolate <=> 5,10-Methylenetetrahydrofolate. 5,10-Methylenetetrahydrofolate + Glycine + H2O <=> Tetrahydrofolate + L-Serine (R00945, EC 2.1.2.1). Catalysed by glycine hydroxymethyltransferase: glyA_gcvT (BARAN1_0410).
(2) 5,10-Methylenetetrahydrofolate <=> 5,10-Methenyltetrahydrofolate. 5,10-Methylenetetrahydrofolate + NADP+ <=> 5,10-Methenyltetrahydrofolate + NADPH (R01220, EC 1.5.1.5). Catalysed by methylenetetrahydrofolate dehydrogenase (NADP+) / methenyltetrahydrofolate cyclohydrolase / formyltetrahydrofolate synthetase: fhs (BARAN1_0794); methylenetetrahydrofolate dehydrogenase (NADP+) / methenyltetrahydrofolate cyclohydrolase: folD (BARAN1_0795).
(3) 5,10-Methenyltetrahydrofolate <=> 10-Formyltetrahydrofolate. 5,10-Methenyltetrahydrofolate + H2O <=> 10-Formyltetrahydrofolate + H+ (R01655, EC 3.5.4.9). Catalysed by methylenetetrahydrofolate dehydrogenase (NADP+) / methenyltetrahydrofolate cyclohydrolase / formyltetrahydrofolate synthetase: fhs; methylenetetrahydrofolate dehydrogenase (NADP+) / methenyltetrahydrofolate cyclohydrolase: folD.
(4) 10-Formyltetrahydrofolate <=> Tetrahydrofolate. Tetrahydrofolate + Formate + ATP <=> ADP + Orthophosphate + 10-Formyltetrahydrofolate (R00943, EC 6.3.4.3). Catalysed by methylenetetrahydrofolate dehydrogenase (NADP+) / methenyltetrahydrofolate cyclohydrolase / formyltetrahydrofolate synthetase: fhs.

## Histidine degradation, histidine => N-formiminoglutamate => glutamate (module M00045, complete in this genome)
(1) L-Histidine <=> Urocanate. L-Histidine <=> Urocanate + Ammonia (R01168, EC 4.3.1.3). Catalysed by histidine ammonia-lyase: hutH (BARAN1_0592).
(2) Urocanate <=> 4-Imidazolone-5-propanoate. 4-Imidazolone-5-propanoate <=> Urocanate + H2O (R02914, EC 4.2.1.49). Catalysed by urocanate hydratase: hutU (BARAN1_0078).
(3) 4-Imidazolone-5-propanoate <=> N-Formimino-L-glutamate. 4-Imidazolone-5-propanoate + H2O <=> N-Formimino-L-glutamate (R02288, EC 3.5.2.7). Catalysed by imidazolonepropionase: hutI (BARAN1_0593).
(4) N-Formimino-L-glutamate <=> N-Formyl-L-glutamate. Reaction R02286. No gene is listed for this step.
(5) N-Formyl-L-glutamate <=> L-Glutamate. Reaction R00525. No gene is listed for this step.
Alternative to steps 4-5: N-Formimino-L-glutamate <=> L-Glutamate. 5-Formiminotetrahydrofolate + L-Glutamate <=> Tetrahydrofolate + N-Formimino-L-glutamate (R02287, EC 2.1.2.5). Catalysed by glutamate formiminotransferase / 5-formyltetrahydrofolate cyclo-ligase: BARAN1_0275.

## Lipoic acid biosynthesis, plants and bacteria, octanoyl-ACP => dihydrolipoyl-E2/H (module M00881, complete in this genome)
(1) Octanoyl-[acp] <=> [Lipoyl-carrier protein E2]-N6-octanoyl-L-lysine. Octanoyl-[acp] + Lipoyl-carrier protein E2 <=> [Lipoyl-carrier protein E2]-N6-octanoyl-L-lysine + Acyl-carrier protein (R12427, EC 2.3.1.181). Catalysed by lipoyl(octanoyl) transferase: lipB (BARAN1_0256).
(2) [Lipoyl-carrier protein E2]-N6-octanoyl-L-lysine <=> Enzyme N6-(dihydrolipoyl)lysine. [Lipoyl-carrier protein E2]-N6-octanoyl-L-lysine + [Fe-S] cluster scaffold protein carrying a [4Fe-4S]2+ cluster + 2 S-Adenosyl-L-methionine + 2 Reduced [2Fe-2S] ferredoxin + 8 H+ <=> Enzyme N6-(dihydrolipoyl)lysine + [Fe-S] cluster scaffold protein + 2 Hydrogen sulfide + 4 Fe2+ + 2 L-Methionine + 2 5'-Deoxyadenosine + 2 Oxidized [2Fe-2S] ferredoxin (R12423, EC 2.8.1.8). Catalysed by lipoyl synthase: lipA (BARAN1_0257).
(3) From the substrate of step 1: Octanoyl-[acp] <=> [Glycine cleavage system H]-N6-octanoyl-L-lysine. Octanoyl-[acp] + Glycine cleavage system H <=> [Glycine cleavage system H]-N6-octanoyl-L-lysine + Acyl-carrier protein (R12428, EC 2.3.1.181). Catalysed by lipoyl(octanoyl) transferase: lipB.
(4) [Glycine cleavage system H]-N6-octanoyl-L-lysine <=> Dihydrolipoylprotein. [Glycine cleavage system H]-N6-octanoyl-L-lysine + [Fe-S] cluster scaffold protein carrying a [4Fe-4S]2+ cluster + 2 S-Adenosyl-L-methionine + 2 Reduced [2Fe-2S] ferredoxin + 8 H+ <=> Dihydrolipoylprotein + [Fe-S] cluster scaffold protein + 2 Hydrogen sulfide + 4 Fe2+ + 2 L-Methionine + 2 5'-Deoxyadenosine + 2 Oxidized [2Fe-2S] ferredoxin (R12424, EC 2.8.1.8). Catalysed by lipoyl synthase: lipA.

## Glycogen biosynthesis, glucose-1P => glycogen/starch (module M00854, complete in this genome)
(1) D-Glucose 1-phosphate <=> UDP-glucose. Reaction R00289. No gene is listed for this step.
(2) UDP-glucose <=> Amylose. Reaction R00292. No gene is listed for this step.
(3) From the substrate of step 1: D-Glucose 1-phosphate <=> ADP-glucose. ATP + D-Glucose 1-phosphate <=> Diphosphate + ADP-glucose (R00948, EC 2.7.7.27). Catalysed by glucose-1-phosphate adenylyltransferase: glgC (BARAN1_0977).
(4) ADP-glucose <=> Amylose. ADP-glucose + Amylose <=> ADP + Amylose (R02421, EC 2.4.1.21). Catalysed by starch synthase: glgA (BARAN1_0854).
(5) Amylose <=> Starch (R02110, EC 2.4.1.18). Catalysed by 1,4-alpha-glucan branching enzyme: glgB (BARAN1_0881).

## Cysteine biosynthesis, serine => cysteine (module M00021, complete in this genome)
(1) L-Serine <=> O-Acetyl-L-serine. L-Serine + Acetyl-CoA <=> O-Acetyl-L-serine + CoA (R00586, EC 2.3.1.30). Catalysed by serine O-acetyltransferase: cysE (BARAN1_0081).
(2) O-Acetyl-L-serine + Hydrogen sulfide <=> L-Cysteine. O-Acetyl-L-serine + Hydrogen sulfide <=> L-Cysteine + Acetate (R00897, EC 2.5.1.47). Catalysed by cysteine synthase: cysK (BARAN1_0082), BARAN1_1245.

## Citrate cycle (TCA cycle, Krebs cycle) (module M00009, partly present)
(1) Acetyl-CoA + Oxaloacetate <=> Citrate. Reaction R00351. No gene is listed for this step.
(2) Citrate <=> Isocitrate. Citrate <=> cis-Aconitate + H2O (R01325, EC 4.2.1.3). Catalysed by aconitate hydratase: aco (BARAN1_0732). Then: Isocitrate <=> cis-Aconitate + H2O (R01900, EC 4.2.1.3). Catalysed by aconitate hydratase: aco. Alternatively: Citrate <=> Isocitrate (R01324, EC 4.2.1.3). Catalysed by aconitate hydratase: aco.
(3) Isocitrate <=> 2-Oxoglutarate. Isocitrate + NADP+ <=> Oxalosuccinate + NADPH + H+ (R01899, EC 1.1.1.42). Catalysed by isocitrate dehydrogenase: icd (BARAN1_0734). Then: Oxalosuccinate <=> 2-Oxoglutarate + CO2 (R00268, EC 1.1.1.42). Catalysed by isocitrate dehydrogenase: icd. Alternatively: Isocitrate + NADP+ <=> 2-Oxoglutarate + CO2 + NADPH + H+ (R00267, EC 1.1.1.42). Catalysed by isocitrate dehydrogenase: icd. Alternatively: Isocitrate + NAD+ <=> 2-Oxoglutarate + CO2 + NADH + H+ (R00709, EC 1.1.1.41). Catalysed by isocitrate dehydrogenase (NAD+): IDH (BARAN1_0872).
(4) 2-Oxoglutarate + Enzyme N6-(lipoyl)lysine => [Dihydrolipoyllysine-residue succinyltransferase] S-succinyldihydrolipoyllysine. Reaction R00621 then R03316 or R01700. No gene is listed for this step.
(5) [Dihydrolipoyllysine-residue succinyltransferase] S-succinyldihydrolipoyllysine => Succinyl-CoA + Enzyme N6-(dihydrolipoyl)lysine. Reaction R02570. No gene is listed for this step.
(6) Enzyme N6-(dihydrolipoyl)lysine <=> Enzyme N6-(lipoyl)lysine. Enzyme N6-(dihydrolipoyl)lysine + NAD+ <=> Enzyme N6-(lipoyl)lysine + NADH + H+ (R07618, EC 1.8.1.4). Catalysed by dihydrolipoyl dehydrogenase: lpd (BARAN1_0087).
Alternative to steps 4-5: 2-Oxoglutarate <=> Succinyl-CoA. 2 Reduced ferredoxin + Succinyl-CoA + CO2 + 2 H+ <=> 2 Oxidized ferredoxin + 2-Oxoglutarate + CoA (R01197, EC 1.2.7.11, 1.2.7.3). Catalysed by 2-oxoglutarate/2-oxoacid ferredoxin oxidoreductase subunit alpha: korA (BARAN1_0328), BARAN1_0522, vorB (BARAN1_1230); 2-oxoglutarate/2-oxoacid ferredoxin oxidoreductase subunit beta: korB (BARAN1_0327), korB (BARAN1_0523), vorA (BARAN1_1229); 2-oxoglutarate ferredoxin oxidoreductase subunit delta: BARAN1_0329, vorD (BARAN1_1231); 2-oxoglutarate ferredoxin oxidoreductase subunit gamma: korC (BARAN1_0339), vorC (BARAN1_1228).
(7) Succinyl-CoA <=> Succinate. ATP + Succinate + CoA <=> ADP + Orthophosphate + Succinyl-CoA (R00405, EC 6.2.1.5). Catalysed by succinyl-CoA synthetase alpha subunit: sucD (BARAN1_0452); succinyl-CoA synthetase beta subunit: sucC (BARAN1_1034).
(8) Succinate <=> Fumarate. Reaction R02164. No gene is listed for this step.
(9) Fumarate <=> (S)-Malate. Reaction R01082. No gene is listed for this step.
(10) (S)-Malate <=> Oxaloacetate. Reaction R00342 or R00361. No gene is listed for this step.

## Reductive pentose phosphate cycle (Calvin cycle) (module M00165, partly present)
(1) CO2 + D-Ribulose 1,5-bisphosphate <=> 3-Phospho-D-glycerate. Reaction R00024. No gene is listed for this step.
(2) 3-Phospho-D-glycerate <=> 3-Phospho-D-glyceroyl phosphate. Reaction R01512. No gene is listed for this step.
(3) 3-Phospho-D-glyceroyl phosphate <=> D-Glyceraldehyde 3-phosphate. D-Glyceraldehyde 3-phosphate + Orthophosphate + NAD+ <=> 3-Phospho-D-glyceroyl phosphate + NADH + H+ (R01061, EC 1.2.1.12). Catalysed by glyceraldehyde 3-phosphate dehydrogenase (phosphorylating): gap (BARAN1_0962).
(4) D-Glyceraldehyde 3-phosphate <=> Glycerone phosphate (R01015, EC 5.3.1.1). Catalysed by triosephosphate isomerase (TIM): tpiA (BARAN1_0864).
(5) D-Glyceraldehyde 3-phosphate + Glycerone phosphate <=> D-Fructose 1,6-bisphosphate. D-Fructose 1,6-bisphosphate <=> Glycerone phosphate + D-Glyceraldehyde 3-phosphate (R01068, EC 4.1.2.13). Catalysed by fructose 1,6-bisphosphate aldolase/phosphatase: fbp (BARAN1_0197); fructose-bisphosphate aldolase, class II: fba (BARAN1_0978).
(6) D-Fructose 1,6-bisphosphate <=> D-Fructose 6-phosphate. D-Fructose 1,6-bisphosphate + H2O <=> D-Fructose 6-phosphate + Orthophosphate (R00762, EC 3.1.3.11). Catalysed by fructose 1,6-bisphosphate aldolase/phosphatase: fbp; fructose-1,6-bisphosphatase II: glpX (BARAN1_0121).
(7) D-Fructose 6-phosphate + D-Glyceraldehyde 3-phosphate <=> D-Erythrose 4-phosphate + D-Xylulose 5-phosphate. Reaction R01067 (tktB), as in step 1 of module M00007.
(8) D-Erythrose 4-phosphate + Glycerone phosphate <=> Sedoheptulose 1,7-bisphosphate. Sedoheptulose 1,7-bisphosphate <=> Glycerone phosphate + D-Erythrose 4-phosphate (R01829, EC 4.1.2.13). Catalysed by fructose-bisphosphate aldolase, class II: fba.
(9) From the product of step 7: D-Erythrose 4-phosphate + D-Fructose 6-phosphate <=> Sedoheptulose 7-phosphate + D-Glyceraldehyde 3-phosphate. Reaction R08575 (tal), as in step 2 of module M00007.
(10) From the product of step 8: Sedoheptulose 1,7-bisphosphate <=> Sedoheptulose 7-phosphate. Reaction R01845. No gene is listed for this step.
(11) Sedoheptulose 7-phosphate + D-Glyceraldehyde 3-phosphate <=> D-Ribose 5-phosphate + D-Xylulose 5-phosphate. Reaction R01641 (tktB), as in step 3 of module M00007.
(12) D-Ribose 5-phosphate <=> D-Ribulose 5-phosphate. Reaction R01056 (rpiA), as in step 5 of module M00007.
(13) From the product of step 11: D-Xylulose 5-phosphate <=> D-Ribulose 5-phosphate. Reaction R01529 (rpe), as in step 4 of module M00007.
(14) D-Ribulose 5-phosphate <=> D-Ribulose 1,5-bisphosphate. Reaction R01523. No gene is listed for this step.

## Glycolysis (Embden-Meyerhof pathway), glucose => pyruvate (module M00001, partly present)
(1) alpha-D-Glucose <=> alpha-D-Glucose 6-phosphate. ATP + alpha-D-Glucose <=> ADP + alpha-D-Glucose 6-phosphate (R01786, EC 2.7.1.2). Catalysed by glucokinase: glcK (BARAN1_0636).
(2) alpha-D-Glucose 6-phosphate <=> D-Fructose 6-phosphate (R13199, EC 5.3.1.9). Catalysed by glucose/mannose-6-phosphate isomerase: BARAN1_0069.
(3) D-Fructose 6-phosphate <=> D-Fructose 1,6-bisphosphate. ATP + D-Fructose 6-phosphate <=> ADP + D-Fructose 1,6-bisphosphate (R00756, EC 2.7.1.11). Catalysed by 6-phosphofructokinase 1: pfkA (BARAN1_0585); ATP-dependent phosphofructokinase / diphosphate-dependent phosphofructokinase: pfp (BARAN1_0979).
(4) D-Fructose 1,6-bisphosphate <=> Glycerone phosphate + D-Glyceraldehyde 3-phosphate. Reaction R01068 (fbp, fba), as in step 5 of module M00165.
(5) Glycerone phosphate <=> D-Glyceraldehyde 3-phosphate. Reaction R01015 (tpiA), as in step 4 of module M00165.
(6) D-Glyceraldehyde 3-phosphate <=> 3-Phospho-D-glyceroyl phosphate. Reaction R01061 (gap), as in step 3 of module M00165.
(7) 3-Phospho-D-glyceroyl phosphate <=> 3-Phospho-D-glycerate. Reaction R01512. No gene is listed for this step.
(8) 3-Phospho-D-glycerate <=> 2-Phospho-D-glycerate. 2-Phospho-D-glycerate <=> 3-Phospho-D-glycerate (R01518, EC 5.4.2.12). Catalysed by 2,3-bisphosphoglycerate-independent phosphoglycerate mutase: apgM (BARAN1_0502).
(9) 2-Phospho-D-glycerate <=> Phosphoenolpyruvate. 2-Phospho-D-glycerate <=> Phosphoenolpyruvate + H2O (R00658, EC 4.2.1.11). Catalysed by enolase 1/2/3: eno (BARAN1_0774).
(10) Phosphoenolpyruvate <=> Pyruvate. ATP + Pyruvate <=> ADP + Phosphoenolpyruvate (R00200, EC 2.7.1.40). Catalysed by pyruvate kinase: ttuE (BARAN1_0106).

## Reductive citrate cycle (Arnon-Buchanan cycle) (module M00173, partly present)
(1) Acetyl-CoA <=> Pyruvate. 2 Reduced ferredoxin + Acetyl-CoA + CO2 + 2 H+ <=> 2 Oxidized ferredoxin + Pyruvate + CoA (R01196, EC 1.2.7.1, 1.2.7.11). Catalysed by pyruvate ferredoxin oxidoreductase alpha subunit: porA (BARAN1_1210); pyruvate ferredoxin oxidoreductase beta subunit: porB (BARAN1_1211); pyruvate ferredoxin oxidoreductase delta subunit: porD (BARAN1_1209); 2-oxoglutarate/2-oxoacid ferredoxin oxidoreductase subunit alpha: korA, BARAN1_0522, vorB; 2-oxoglutarate/2-oxoacid ferredoxin oxidoreductase subunit beta: korB, vorA.
(2) Pyruvate <=> Phosphoenolpyruvate. ATP + Pyruvate + Orthophosphate <=> AMP + Phosphoenolpyruvate + Diphosphate (R00206, EC 2.7.9.1). Catalysed by pyruvate, orthophosphate dikinase: ppdK (BARAN1_0988).
(3) Phosphoenolpyruvate <=> Oxaloacetate. Reaction R00345. No gene is listed for this step.
(4) Oxaloacetate <=> (S)-Malate. Reaction R00342. No gene is listed for this step.
(5) (S)-Malate <=> Fumarate. Reaction R01082. No gene is listed for this step.
(6) Fumarate <=> Succinate. Reaction R02164 or R00402. No gene is listed for this step.
(7) Succinate <=> Succinyl-CoA. Reaction R00405 (sucD, sucC), as in step 7 of module M00009.
(8) Succinyl-CoA <=> 2-Oxoglutarate. Reaction R01197 (korA, BARAN1_0522, vorB, korB, vorA, BARAN1_0329, vorD, korC, vorC), as in the alternative to steps 4-5 of module M00009.
(9) 2-Oxoglutarate <=> Isocitrate. Reaction R00267 (icd), as in step 3 of module M00009.
(10) Isocitrate <=> cis-Aconitate. Reaction R01900 (aco), as in step 2 of module M00009.
(11) cis-Aconitate <=> Citrate. Reaction R01325 (aco), as in step 2 of module M00009.
(12) Citrate <=> (3S)-Citryl-CoA. Reaction R01322. No gene is listed for this step.
(13) (3S)-Citryl-CoA <=> Oxaloacetate + Acetyl-CoA. Reaction R00354. No gene is listed for this step.
Alternative to steps 12-13: Citrate <=> Acetyl-CoA. ATP + Citrate + CoA <=> ADP + Orthophosphate + Acetyl-CoA + Oxaloacetate (R00352, EC 2.3.3.8). Catalysed by ATP citrate (pro-S)-lyase: aclA (BARAN1_0736); ATP-citrate lyase beta-subunit: aclB (BARAN1_0735).

## C5 isoprenoid biosynthesis, non-mevalonate pathway (module M00096, partly present)
(1) D-Glyceraldehyde 3-phosphate + Pyruvate <=> 1-Deoxy-D-xylulose 5-phosphate. Reaction R05636. No gene is listed for this step.
(2) 1-Deoxy-D-xylulose 5-phosphate <=> 2-C-Methyl-D-erythritol 4-phosphate. 2-C-Methyl-D-erythritol 4-phosphate + NADP+ <=> 1-Deoxy-D-xylulose 5-phosphate + NADPH + H+ (R05688, EC 1.1.1.267). Catalysed by 1-deoxy-D-xylulose-5-phosphate reductoisomerase: dxr (BARAN1_0782).
(3) 2-C-Methyl-D-erythritol 4-phosphate <=> 4-(Cytidine 5'-diphospho)-2-C-methyl-D-erythritol. 2-C-Methyl-D-erythritol 4-phosphate + CTP <=> 4-(Cytidine 5'-diphospho)-2-C-methyl-D-erythritol + Diphosphate (R05633, EC 2.7.7.60). Catalysed by 2-C-methyl-D-erythritol 4-phosphate cytidylyltransferase: ispD (BARAN1_0831).
(4) 4-(Cytidine 5'-diphospho)-2-C-methyl-D-erythritol <=> 2-Phospho-4-(cytidine 5'-diphospho)-2-C-methyl-D-erythritol. 4-(Cytidine 5'-diphospho)-2-C-methyl-D-erythritol + ATP <=> 2-Phospho-4-(cytidine 5'-diphospho)-2-C-methyl-D-erythritol + ADP (R05634, EC 2.7.1.148). Catalysed by 4-diphosphocytidyl-2-C-methyl-D-erythritol kinase: ispE (BARAN1_0594).
(5) 2-Phospho-4-(cytidine 5'-diphospho)-2-C-methyl-D-erythritol <=> 2-C-Methyl-D-erythritol 2,4-cyclodiphosphate. 2-Phospho-4-(cytidine 5'-diphospho)-2-C-methyl-D-erythritol <=> 2-C-Methyl-D-erythritol 2,4-cyclodiphosphate + CMP (R05637, EC 4.6.1.12). Catalysed by 2-C-methyl-D-erythritol 2,4-cyclodiphosphate synthase: ispF (BARAN1_0845).
(6) 2-C-Methyl-D-erythritol 2,4-cyclodiphosphate <=> 1-Hydroxy-2-methyl-2-butenyl 4-diphosphate. 2-C-Methyl-D-erythritol 2,4-cyclodiphosphate + 2 Reduced ferredoxin <=> 1-Hydroxy-2-methyl-2-butenyl 4-diphosphate + H2O + 2 Oxidized ferredoxin (R08689, EC 1.17.7.1). Catalysed by (E)-4-hydroxy-3-methylbut-2-enyl-diphosphate synthase: ispG (BARAN1_1144). Alternatively: 1-Hydroxy-2-methyl-2-butenyl 4-diphosphate + H2O + Oxidized flavodoxin <=> 2-C-Methyl-D-erythritol 2,4-cyclodiphosphate + Reduced flavodoxin (R10859, EC 1.17.7.3). Catalysed by (E)-4-hydroxy-3-methylbut-2-enyl-diphosphate synthase: ispG.
(7) 1-Hydroxy-2-methyl-2-butenyl 4-diphosphate <=> Isopentenyl diphosphate. 1-Hydroxy-2-methyl-2-butenyl 4-diphosphate + 2 Reduced ferredoxin + 2 H+ <=> Isopentenyl diphosphate + 2 Oxidized ferredoxin + H2O (R05884, EC 1.17.7.4). Catalysed by 4-hydroxy-3-methylbut-2-en-1-yl diphosphate reductase: ispH (BARAN1_1142).
(8) Isopentenyl diphosphate <=> Dimethylallyl diphosphate. Reaction R01123. No gene is listed for this step.

## Deoxyribonucleotide biosynthesis, ADP/GDP/CDP/UDP => dATP/dGTP/dCTP/dUTP (module M00053, partly present)
(1) ADP <=> dADP. Reaction R02017. No gene is listed for this step.
(2) dADP <=> dATP. ATP + dADP <=> ADP + dATP (R01137, EC 2.7.4.6). Catalysed by nucleoside-diphosphate kinase: ndk.
(3) New starting compound: GDP <=> dGDP. Reaction R02019. No gene is listed for this step.
(4) dGDP <=> dGTP. ATP + dGDP <=> ADP + dGTP (R01857, EC 2.7.4.6). Catalysed by nucleoside-diphosphate kinase: ndk.
(5) New starting compound: CDP <=> dCDP. Reaction R02024. No gene is listed for this step.
(6) dCDP <=> dCTP. ATP + dCDP <=> ADP + dCTP (R02326, EC 2.7.4.6). Catalysed by nucleoside-diphosphate kinase: ndk.
(7) New starting compound: UDP <=> dUDP. Reaction R02018. No gene is listed for this step.
(8) dUDP <=> dUTP. ATP + dUDP <=> ADP + dUTP (R02331, EC 2.7.4.6). Catalysed by nucleoside-diphosphate kinase: ndk.

## Adenine ribonucleotide degradation, AMP => Urate (module M00958, partly present)
(1) AMP <=> IMP. Reaction R00181. No gene is listed for this step.
(2) IMP <=> Inosine. IMP + H2O <=> Inosine + Orthophosphate (R01126, EC 3.1.3.5). Catalysed by 5'/3'-nucleotidase: surE (BARAN1_0582); 5'-nucleotidase / UDP-sugar diphosphatase: BARAN1_0251.
(3) From the substrate of step 1: AMP <=> Adenosine. AMP + H2O <=> Adenosine + Orthophosphate (R00183, EC 3.1.3.5). Catalysed by 5'/3'-nucleotidase: surE; 5'-nucleotidase / UDP-sugar diphosphatase: BARAN1_0251.
(4) Adenosine <=> Inosine. Adenosine + H2O <=> Inosine + Ammonia (R01560, EC 3.5.4.4). Catalysed by adenosine deaminase: add (BARAN1_0509).
(5) Inosine <=> Hypoxanthine. Inosine + Orthophosphate <=> Hypoxanthine + alpha-D-Ribose 1-phosphate (R01863, EC 2.4.2.1). Catalysed by purine-nucleoside phosphorylase: punA (BARAN1_0250).
(6) Hypoxanthine <=> Xanthine. Reaction R01768 or R01769. No gene is listed for this step.
(7) Xanthine <=> Urate. Reaction R02103 or R02107. No gene is listed for this step.

## C10-C20 isoprenoid biosynthesis, bacteria (module M00364, partly present)
(1) Dimethylallyl diphosphate + Isopentenyl diphosphate <=> Geranyl diphosphate. Dimethylallyl diphosphate + Isopentenyl diphosphate <=> Diphosphate + Geranyl diphosphate (R01658, EC 2.5.1.1). Catalysed by geranylgeranyl diphosphate synthase, type I: BARAN1_1147.
(2) Geranyl diphosphate + Isopentenyl diphosphate <=> trans,trans-Farnesyl diphosphate. Geranyl diphosphate + Isopentenyl diphosphate <=> Diphosphate + trans,trans-Farnesyl diphosphate (R02003, EC 2.5.1.10). Catalysed by geranylgeranyl diphosphate synthase, type I: BARAN1_1147.
(3) trans,trans-Farnesyl diphosphate + Isopentenyl diphosphate <=> Geranylgeranyl diphosphate. trans,trans-Farnesyl diphosphate + Isopentenyl diphosphate <=> Diphosphate + Geranylgeranyl diphosphate (R02061, EC 2.5.1.29). Catalysed by geranylgeranyl diphosphate synthase, type I: BARAN1_1147.

## Coenzyme A biosynthesis, pantothenate => CoA (module M00120, partly present)
(1) Pantothenate <=> D-4'-Phosphopantothenate. ATP + Pantothenate <=> ADP + D-4'-Phosphopantothenate (R03018, EC 2.7.1.33). Catalysed by type III pantothenate kinase: coaX (BARAN1_0992).
(2) D-4'-Phosphopantothenate <=> (R)-4'-Phosphopantothenoyl-L-cysteine. Reaction R04230 or R04231. No gene is listed for this step.
(3) (R)-4'-Phosphopantothenoyl-L-cysteine <=> Pantetheine 4'-phosphate. Reaction R03269. No gene is listed for this step.
